bin_126 (David-Lee86/min-com-choc): GDP-mannose biosynthesis
Organism: an organism or community that the file does not name
4 reactions and 7 genes.

1. beta-D-Glucose 6-phosphate ketol-isomerase
   α-D-glucose 6-phosphate <-> β-D-fructofuranose 6-phosphate  (cytosol)
   Genes: (bin_126_contig5_132617_133153_+) or (bin_126_contig5_130300_131010_+) or (bin_126_contig5_131049_132449_+)

2. D-mannose-6-phosphate aldose-ketose-isomerase
   β-D-fructofuranose 6-phosphate -> D-mannopyranose 6-phosphate  (cytosol)
   Genes: (bin_126_contig1_250570_251274_+) or (bin_126_contig1_249762_250163_+)

3. D-Mannose 6-phosphate 1,6-phosphomutase
   D-mannopyranose 6-phosphate -> α-D-mannose 1-phosphate  (cytosol)
   Genes: (bin_126_contig2_1234834_1235178_+) or (bin_126_contig2_1233770_1235002_+)

4. GTP:alpha-D-mannose-1-phosphate guanylyltransferase
   H+ + α-D-mannose 1-phosphate + GTP -> GDP-α-D-mannose + diphosphate  (cytosol)
   Genes: (bin_126_contig1_250570_251274_+) or (bin_126_contig1_249762_250163_+)